Organism: Rattus norvegicus
Category: Metabolic

## Summary
A triglyceride (TG, triacylglycerol, TAG, or triacylglyceride) is an ester derived from glycerol and three fatty acids. Triglycerides are the main constituents of body fat in humans and other animals, as well as vegetable fat. They are also present in the blood to enable the bidirectional transference of adipose fat and blood glucose from the liver, and are a major component of human skin oils (Wikipedia). De novo biosynthesis of triglycerides is also known as the phosphatidic acid pathway, and it is mainly associated with the liver and adipose tissue. All membrane-localized enzymes are coloured dark green in the image. First, dihydroxyacetone phosphate (or glycerone phosphate) from glycolysis is used by the cytosolic enzyme glycerol-3-phosphate dehydrogenase [NAD(+)] to synthesize sn-glycerol 3-phosphate. Second, the mitochondrial outer membrane enzyme glycerol-3-phosphate acyltransferase esterifies an acyl-group to the sn-1 position of sn-glycerol 3-phosphate to form 1-acyl-sn-glycerol 3-phosphate (lysophosphatidic acid or LPA). The next three steps are localized to the endoplasmic reticulum membrane. The enzyme 1-acyl-sn-glycerol-3-phosphate acyltransferase converts LPA into phosphatidic acid (1,2-diacyl-sn-glycerol 3-phosphate) by esterifying an acyl-group to the sn-2 position of the glycerol backbone. Next, magnesium-dependent phosphatidate phosphatase catalyzes the conversion of phosphatidic acid into diacylglycerol. Last, the enzyme diacylglycerol O-acyltransferase synthesizes triacylglycerol from diacylglycerol and a fatty acyl-CoA.

## Reactions
1. NADH + Dihydroxyacetone phosphate + Hydrogen Ion => NAD + Glycerol 3-phosphate; catalysed by Glycerol-3-phosphate dehydrogenase [NAD(+)], cytoplasmic (Gpd1l)
2. Anteisoheneicosanoyl-CoA + Glycerol 3-phosphate => Coenzyme A + LPA(a-21:0/0:0); catalysed by Glycerol-3-phosphate acyltransferase 2, mitochondrial (Gpat2)
3. Transport: LPA(a-21:0/0:0) [Mitochondrial Outer Membrane] => LPA(a-21:0/0:0) [Endoplasmic Reticulum Membrane]
4. Anteisoheneicosanoyl-CoA + LPA(a-21:0/0:0) => Coenzyme A + PA(a-21:0/a-21:0); catalysed by 1-acylglycerol-3-phosphate O-acyltransferase 1
5. Water + PA(a-21:0/a-21:0) => DG(a-21:0/a-21:0/0:0) + Phosphate; catalysed by Lipin 2
6. DG(a-21:0/a-21:0/0:0) + Lauroyl-CoA => Coenzyme A + TG(a-21:0/a-21:0/12:0); catalysed by Diacylglycerol O-acyltransferase (Dgat1)

## Linked pathways
Glycolysis via Dihydroxyacetone phosphate

## Proteins
Glycerol-3-phosphate dehydrogenase [NAD(+)] (Gpd1l, D3ZAP9); Glycerol-3-phosphate acyltransferase 2, mitochondrial (Gpat2, D3ZI76); 1-acylglycerol-3-phosphate O-acyltransferase 1; Lipin 2; Diacylglycerol O-acyltransferase 1 (Dgat1, Q9ERM3)

## Metabolites
Anteisoheneicosanoyl-CoA; Coenzyme A; DG(a-21:0/a-21:0/0:0); Dihydroxyacetone phosphate; Glycerol 3-phosphate; Hydrogen Ion; LPA(a-21:0/0:0); Lauroyl-CoA; NAD; NADH; PA(a-21:0/a-21:0); Phosphate; TG(a-21:0/a-21:0/12:0); Water

Pathway: De Novo Triacylglycerol Biosynthesis TG(a-21:0/a-21:0/12:0) (SMP0106844, PW107885)